Cardiolipin Biosynthesis CL(18:2(9Z,12Z)/20:2(11Z,14Z)/18:2(9Z,12Z)/20:4(5Z,8Z,11Z,14Z)) (SMP0295999)

Organism: Mus musculus
Category: Metabolite Pathway / Metabolic

Description
Cardiolipin (CL) is an important component of the inner mitochondrial membrane where it constitutes about 20% of the total lipid composition. It is essential for the optimal function of numerous enzymes that are involved in mitochondrial energy metabolism (Wikipedia). Cardiolipin biosynthesis occurs mainly in the mitochondria, but there also exists an alternative synthesis route for CDP-diacylglycerol that takes place in the endoplasmic reticulum. This second route may supplement this pathway. All membrane-localized enzymes are coloured dark green in the image. First, dihydroxyacetone phosphate (or glycerone phosphate) from glycolysis is used by the cytosolic enzyme glycerol-3-phosphate dehydrogenase [NAD(+)] to synthesize sn-glycerol 3-phosphate. Second, the mitochondrial outer membrane enzyme glycerol-3-phosphate acyltransferase esterifies an acyl-group to the sn-1 position of sn-glycerol 3-phosphate to form 1-acyl-sn-glycerol 3-phosphate (lysophosphatidic acid or LPA). Third, the enzyme 1-acyl-sn-glycerol-3-phosphate acyltransferase converts LPA into phosphatidic acid (PA or 1,2-diacyl-sn-glycerol 3-phosphate) by esterifying an acyl-group to the sn-2 position of the glycerol backbone. PA is then transferred to the inner mitochondrial membrane to continue cardiolipin synthesis. Fourth, magnesium-dependent phosphatidate cytidylyltransferase catalyzes the conversion of PA into CDP-diacylglycerol. Fifth, CDP-diacylglycerol--glycerol-3-phosphate 3-phosphatidyltransferase synthesizes phosphatidylglycerophosphate (PGP). Sixth, phosphatidylglycerophosphatase and protein-tyrosine phosphatase dephosphorylates PGP to form phosphatidylglycerol (PG). Last, cardiolipin synthase catalyzes the synthesis of cardiolipin by transferring a phosphatidyl group from a second CDP-diacylglycerol to PG. It requires a divalent metal cation cofactor.

Metabolites
CDP-DG(18:2(9Z,12Z)/20:4(5Z,8Z,11Z,14Z)); Coenzyme A; Cytidine monophosphate; Cytidine triphosphate; Dihydroxyacetone phosphate; Eicosadienoyl-CoA; Glycerol 3-phosphate; Hydrogen Ion; Linoleoyl-CoA; LysoPA(18:2(9Z,12Z)/0:0); NAD; NADH; PA(18:2(9Z,12Z)/20:2(11Z,14Z)); PG(16:0/16:0); Phosphate; Pyrophosphate; Water

References
PMID 3027100, PMID 3755721, PMID 3015943, PMID 1721057, PMID 16682971, PMID 16141072